AGORA2 Sarcina nov ERR2230135: Purine synthesis
Organism: Sarcina nov ERR2230135
11 reactions and 10 genes.

reaction | equation | compartment | EC | gene rule | PMID
ADSL1r: adenylsuccinate lyase | N6-(1,2-Dicarboxyethyl)-AMP <-> AMP + Fumarate | cytosol | 4.3.2.2 | ERR2230135.contigs.RAST.CDS.1486 | -
ADSL2r: adenylosuccinate lyase | (S)-2-[5-Amino-1-(5-phospho-D-ribosyl)imidazole-4-carboxamido]succinate <-> 5-Amino-1-(5-Phospho-D-ribosyl)imidazole-4-carboxamide + Fumarate | cytosol | 4.3.2.2 | ERR2230135.contigs.RAST.CDS.1486 | -
AICART: Phosphoribosylaminoimidazolecarboxamide Formyltransferase | 10-Formyltetrahydrofolate + 5-Amino-1-(5-Phospho-D-ribosyl)imidazole-4-carboxamide <-> 5-Formamido-1-(5-phospho-D-ribosyl)imidazole-4-carboxamide + 5,6,7,8-Tetrahydrofolate | cytosol | 2.1.2.3 | ERR2230135.contigs.RAST.CDS.1825 and ERR2230135.contigs.RAST.CDS.1825 | -
IMPC: IMP Cyclohydrolase | Water + IMP <-> 5-Formamido-1-(5-phospho-D-ribosyl)imidazole-4-carboxamide | cytosol | 2.1.2.3, 3.5.4.10 | ERR2230135.contigs.RAST.CDS.1825 and ERR2230135.contigs.RAST.CDS.1825 | -
GLUPRT: Glutamine Phosphoribosyldiphosphate Amidotransferase | L-glutamine + Water + 5-Phospho-alpha-D-ribose 1-diphosphate -> L-glutamate + Diphosphate + 5-Phospho-beta-D-ribosylamine | cytosol | 2.4.2.14 | ERR2230135.contigs.RAST.CDS.1828 | -
PRAGS: phosphoribosylglycinamide synthetase | ATP + Glycine + 5-Phospho-beta-D-ribosylamine -> ADP + N1-(5-Phospho-D-ribosyl)glycinamide + proton + hydrogenphosphate | cytosol | 6.3.4.13 | ERR2230135.contigs.RAST.CDS.1824 or ERR2230135.contigs.RAST.CDS.1813 | -
GARFTi: phosphoribosylglycinamide formyltransferase, irreversible | 10-Formyltetrahydrofolate + N1-(5-Phospho-D-ribosyl)glycinamide -> N2-Formyl-N1-(5-phospho-D-ribosyl)glycinamide + proton + 5,6,7,8-Tetrahydrofolate | cytosol | 2.1.2.2 | ERR2230135.contigs.RAST.CDS.1826 | -
PRFGS: Phosphoribosylformylglycinamidine Synthase | ATP + N2-Formyl-N1-(5-phospho-D-ribosyl)glycinamide + L-glutamine + Water -> ADP + 2-(Formamido)-N1-(5-phospho-D-ribosyl)acetamidine + L-glutamate + proton + hydrogenphosphate | cytosol | 6.3.5.3 | unknown gene and ERR2230135.contigs.RAST.CDS.1831 and ERR2230135.contigs.RAST.CDS.1831 | -
PRAIS: phosphoribosylaminoimidazole synthase | ATP + 2-(Formamido)-N1-(5-phospho-D-ribosyl)acetamidine -> ADP + 5-amino-1-(5-phospho-D-ribosyl)imidazole + 2 proton + hydrogenphosphate | cytosol | 6.3.3.1 | ERR2230135.contigs.RAST.CDS.1827 | -
AIRC4: Phosphoribosylaminoimidazole carboxylase | 5-amino-1-(5-phospho-D-ribosyl)imidazole + ATP + Bicarbonate -> 5-amino-1-(5-phospho-D-ribosyl)imidazole-4-carboxylate + ADP + proton + hydrogenphosphate | cytosol | 4.1.1.21 | unknown gene and ERR2230135.contigs.RAST.CDS.1830 | -
PRASCSi: phosphoribosylaminoimidazolesuccinocarboxamide synthase | 5-amino-1-(5-phospho-D-ribosyl)imidazole-4-carboxylate + L-aspartate + ATP -> (S)-2-[5-Amino-1-(5-phospho-D-ribosyl)imidazole-4-carboxamido]succinate + ADP + proton + hydrogenphosphate | cytosol | 6.3.2.6 | ERR2230135.contigs.RAST.CDS.1829 | -